One subsystem of pl1_transposed_filled_constrained (YahyaFarooqi/AntiGEM), a genome-scale metabolic model of Bacillus subtilis subsp. subtilis str. 168: 7 reactions and 9 genes.
The model file names no subsystems; reactions are grouped by the subsystem or pathway that their identifiers have in BiGG, VMH, KEGG or MetaCyc, so a group may be only a fragment of its pathway.

- 14 H+ + Isobutyryl-CoA + 5 Malonyl CoA + 10 NADPH → 5 CO2 + 6 CoA + Fatty acid (Iso-C14:0) + 4 H2O + 10 NADP+ in the cytosol. B-ketoacyl synthetase (Iso-C14:0) (EC 2.3.1.41), encoded by (fabD and fabF and fabG and fabHA and fabI and ycsD) or (fabD and fabF and fabG and fabHB and fabL and fabZ). MetaNetX MNXR100907.
- Acetyl-CoA + 23 H+ + 8 Malonyl CoA + 16 NADPH → 8 CO2 + 9 CoA + 7 H2O + 16 NADP+ + Octadecanoate (n-C18:0) in the cytosol. B-ketoacyl synthetase (octadecanoate) (EC 2.3.1.41), encoded by (fabD and fabF and fabG and fabHA and fabI and ycsD) or (fabD and fabF and fabG and fabHB and fabL and fabZ). MetaNetX MNXR100911.
- 14 H+ + Isovaleryl-CoA + 5 Malonyl CoA + 10 NADPH → 5 CO2 + 6 CoA + Fatty acid (Iso-C15:0) + 4 H2O + 10 NADP+ in the cytosol. B-ketoacyl synthetase (Iso-C15:0) (EC 2.3.1.41), encoded by (fabD and fabF and fabG and fabHB and fabL and fabZ) or (fabD and fabF and fabG and fabHA and fabI and ycsD). MetaNetX MNXR100919.
- 2-Methylbutanoyl-CoA + 14 H+ + 5 Malonyl CoA + 10 NADPH → 5 CO2 + 6 CoA + Fatty acid (Anteiso-C15:0) + 4 H2O + 10 NADP+ in the cytosol. B-ketoacyl synthetase (Anteiso-C15:0) (EC 2.3.1.41), encoded by (fabD and fabF and fabG and fabHA and fabI and ycsD) or (fabD and fabF and fabG and fabHB and fabL and fabZ). MetaNetX MNXR100920.
- 17 H+ + Isobutyryl-CoA + 6 Malonyl CoA + 12 NADPH → 6 CO2 + 7 CoA + Fatty acid (iso-C16:0) + 5 H2O + 12 NADP+ in the cytosol. B-ketoacyl synthetase (Iso-C16:0) (EC 2.3.1.41), encoded by (fabD and fabF and fabG and fabHA and fabI and ycsD) or (fabD and fabF and fabG and fabHB and fabL and fabZ). MetaNetX MNXR100922.
- 17 H+ + Isovaleryl-CoA + 6 Malonyl CoA + 12 NADPH → 6 CO2 + 7 CoA + Fatty acid (Iso-C17:0) + 5 H2O + 12 NADP+ in the cytosol. B-ketoacyl synthetase (Iso-C17:0) (EC 2.3.1.41), encoded by (fabD and fabF and fabG and fabHA and fabI and ycsD) or (fabD and fabF and fabG and fabHB and fabL and fabZ). MetaNetX MNXR100909.
- 2-Methylbutanoyl-CoA + 17 H+ + 6 Malonyl CoA + 12 NADPH → 6 CO2 + 7 CoA + Fatty acid (Anteiso-C17:0) + 5 H2O + 12 NADP+ in the cytosol. B-ketoacyl synthetase (Anteiso-C17:0) (EC 2.3.1.41), encoded by (fabD and fabF and fabG and fabI and ycsD) or (fabD and fabF and fabG and fabHB and fabL and fabZ). MetaNetX MNXR100910.

Genes: fabD, fabF, fabG, fabHA, fabI, ycsD, fabHB, fabL, fabZ

Subsystem: Fatty acid synthesis